Reactions with no subsystem in Cutibacterium acnes subsp. defendens ATCC 11828
Subsystem of 1091045.3 (emmamglass/PATHGENN), a genome-scale metabolic model of Cutibacterium acnes subsp. defendens ATCC 11828. It holds 108 reactions and 111 genes.
The model names genes by KEGG entries, such as pac:PPA1563. These are probably homologs, not this organism's own genes.

- NADP + 6-O-phosphonato-alpha-D-glucopyranose <-> NADPH + H+ + 6-phospho-D-glucono-1-5-lactone in the cytosol. Glucose 6-Phosphate Dehydrogenase (G6P-A) (EC 1.1.1.49), encoded by pac:PPA1563.
- Dihydrolipoamide + NAD <-> Lipoamide + NADH + H+ in the cytosol. Dihydrolipoamide Dehydrogenase (EC 1.8.1.4), encoded by dru:Desru_3401 or lbl:LBL_1389 or pac:PPA1227.
- Pyruvate + H+ + Lipoamide -> S-Acetyldihydrolipoamide + CO2 in the cytosol. PYRUVATEDECARB-RXN (EC 1.2.4.1), encoded by pad:TIIST44_03160 or cacn:RN83_05305 or pad:TIIST44_03155.
- 3-Methyl-2-oxobutanoate + H+ + Lipoamide -> S-(2-Methylpropionyl)-dihydrolipoamide + CO2 in the cytosol. 3-Methyl-2-Oxobutanoate:Lipoamide Oxidoreductase(Decarboxylating And Acceptor-2-Methylpropanoylating) (EC 1.2.4.4), encoded by sta:STHERM_c19760.
- 2-Oxo-3-methylvalerate + H+ + Lipoamide <-> S-(2-Methylbutanoyl)-dihydrolipoamide + CO2 in the cytosol. 2-oxoisovalerate dehydrogenase, putative / 3-methyl-2-oxobutanoate dehydrogenase, putative / branched-chain alpha-keto acid dehydrogenase E1 alpha subunit, putative (EC 1.2.4.4), encoded by sta:STHERM_c19760.
- N-Acetylmuramoyl-Ala + H2O <-> N-Acetyl-D-muramoate + L-Alanine in the cytosol. N-Acetylmuramoyl-Ala amidohydrolase (EC 3.5.1.28), encoded by bai:BAA_5501 or ocb:CV093_18635 or micg:GJV80_20440 or scg:SCI_1345 or cbol:CGC65_22710 or bcy:Bcer98_3768 or dpm:FNV33_04275.
- 0.5 L-Alanine + 0.25 L-Arginine + 0.5 L-Asparagine + 0.5 L-Aspartate + 0.05 L-Cysteine + 0.25 L-Glutamine + 0.5 L-Glutamate + 0.5 Glycine + 0.05 L-Histidine + 0.5 L-Isoleucine + 0.5 L-Leucine + 0.5 L-Lysine + 0.25 L-Methionine + 0.5 L-Phenylalanine + 0.25 L-Proline + 0.5 L-Serine + 0.5 L-Threonine + 0.05 L-Tryptophan + 0.25 L-Tyrosine + 0.5 L-Valine + H2O + 20 ATP -> Protein biosynthesis + 20 ADP + 20 Phosphate in the cytosol. Protein biosynthesis, no gene assigned.
- 0.4 Protein biosynthesis + 0.15 RNA transcription + 0.05 DNA replication + 0.05 Lipid + 0.2 Cell Wall polymer + 0.2 Cofactor Pool + 20 H2O + 20 ATP -> Biomass + 20 ADP + 20 Phosphate in the cytosol. Biomass Reaction, no gene assigned.
- cellobiose 6-phoshate + H2O <-> beta-D-Glucose + beta-D-Glucose 6-phosphate in the cytosol. 6-Phospho-Beta-D-Glucosyl-(1->4)-D-Glucose 6-Phosphoglucohydrolase (EC 3.2.1.86), encoded by pad:TIIST44_08915 or pad:TIIST44_04930.
- Adenosine 3-5-bisphosphate + H2O -> Phosphate + AMP in the cytosol. 3'(2'),5'-BISPHOSPHATE-NUCLEOTIDASE-RXN (EC 3.1.3.7), encoded by pri:PRIO_2916 or kst:KSMBR1_2007 or pac:PPA1328 or dal:Dalk_2742.
- NADH + H+ + Oxidized glutathione <-> NAD + 2 GSH in the cytosol. glutathione-disulfide reductase (EC 1.8.1.7), encoded by llm:llmg_2331 or tgr:Tgr7_0127.
- 3-Oxo-2-methylpropanoate + NAD + CoA <-> Propionyl-CoA + NADH + CO2 in the cytosol. 2-Methyl-3-oxopropanoate:NAD+ oxidoreductase (CoA-propanoylating) (EC 1.2.1.27), encoded by pad:TIIST44_07050.
- Vitamin K + NADH + H+ <-> Reduced Vitamin K + NAD in the cytosol. NADH:(quinone-acceptor) oxidoreductase (EC 1.6.5.2), encoded by fki:FK004_05220 or dat:HRM2_16600.
- Acyl-[acyl-carrier protein] + NADP <-> trans-2,3-Dehydroacyl-[acyl-carrier protein] + NADPH + H+ in the cytosol. 1.3.1.10-RXN (EC 1.3.1.104, 1.3.1.39), encoded by aab:A4R43_12615.
- Plastoquinol-9 + 2 Oxidized plastocyanin <-> Plastoquinone A + 2 Reduced plastocyanin + 2 H+ in the cytosol. Plastoquinol:oxidized-plastocyanin oxidoreductase (EC 1.10.9.1), encoded by nsr:NS506_02730 or theu:HPC62_06390.
- Plastoquinol-1 + 2 Oxidized plastocyanin <-> Plastoquinone-1 + 2 H+ + 2 Reduced plastocyanin in the cytosol. Plastoquinol:oxidized-plastocyanin oxidoreductase (EC 1.10.9.1), encoded by nsr:NS506_02730 or theu:HPC62_06390.
- L-methylmalonyl-CoA + Acyl-CoA + NADPH + 4 H+ <-> Multi-methyl-branched acyl-CoA + H2O + NADP + CoA + CO2 in the cytosol. Acyl-CoA:methylmalonyl-CoA C-acyltransferase (decarboxylating, oxoacyl- and enoyl-reducing) (EC 2.3.1.111), encoded by src:M271_05855.
- 2 GTP <-> cdiGMP + 2 PPi + 2 H+ in the cytosol. Pled (EC 2.7.7.65), encoded by psin:CAK95_22000 or paco:AACT_2886 or rpc:RPC_3308 or wsu:WS0344 or mbu:Mbur_1899 or pcay:FRD00_14370 or aua:M673_11680 or gba:J421_2715 or man:A11S_2105 or scl:sce1764.
- 2 H+ + 2 Reducedferredoxin <-> H2 + 2 Oxidizedferredoxin in the cytosol. (FeFe)-hydrogenase (EC 1.12.7.2, 1.12.99.-), encoded by rrf:F11_01620 or hti:HTIA_2019 or vai:BU251_04515 or thg:TCELL_1277 or barc:AOA65_1904 or hut:Huta_2228.
- CO2 + H+ + Succinyl-CoA + Reducedferredoxin <-> CoA + 2-Oxoglutarate + Oxidizedferredoxin in the cytosol. 2-oxoglutarate synthase (EC 1.2.7.3), encoded by pad:TIIST44_02315 or pad:TIIST44_02310.
- Isopentenyldiphosphate + DMAPP + H2 <-> neryl diphosphate + PPi + 4 H+ in the cytosol. RXN-11289, no gene assigned.
- neryl diphosphate + 3 H+ <-> neryl cation + PPi in the cytosol. RXN-11280, no gene assigned.
- neryl cation <-> alpha-terpinyl cation + H2 in the cytosol. RXN-11281, no gene assigned.
- 40 H2O + 40 ATP + N2 + 12 Reduced-ferredoxins <-> 40 ADP + 40 Phosphate + 2 NH3 + 26 H+ + 3 H2 + 12 Oxidized-ferredoxins in the cytosol. rxn41598_c (EC 1.18.6.2), no gene assigned.
- alpha-terpinyl cation <-> H+ + (-)-beta-Phellandrene in the cytosol. RXN-11287, no gene assigned.
- ATP + H2CO3 + Holo-[carboxylase] <-> Carboxybiotin-carboxyl-carrier protein + ADP + Phosphate + H+ in the cytosol. biotin carboxylase (EC 6.3.4.14), encoded by pac:PPA1719.
- Base Q + tRNA guanine <-> tRNA queuine + Guanine in the cytosol. tRNA-guanine:queuine tRNA-ribosyltransferase (EC 2.4.2.29), encoded by pac:PPA0924.
- (2Z,6Z,10Z,14Z,18Z,22Z,26Z,30Z,34E,38E)-3,7,11,15,19,23,27,31,35,39,43-undecamethyltetratetraconta-2,6,10,14,18,22,26,30,34,38,42-undecaen-1-yl phosphate + UDP-glucose <-> alpha-D-Glucopyranosyl-diphospho-ditrans,octacis-undecaprenol + UMP in the cytosol. UDP-glucose:ditrans,octacis-undecaprenyl-phosphate glucose phosphotransferase (EC 2.7.8.31), encoded by agv:OJF2_64560.
- Monocarboxylic acid amide + H2O <-> NH3 + Carboxylic acid in the cytosol. Monocarboxylic acid amide amidohydrolase (EC 3.5.1.4), encoded by vei:Veis_0353 or pad:TIIST44_03045 or bsed:DN745_04490 or lagg:B0E33_10030.
- 2-Glyceride + H2O <-> Carboxylic acid + H+ + Glycerol in the cytosol. 2-Acylglycerol Acylhydrolase (EC 3.1.1.23), encoded by dja:HY57_04345.
- 2 Phosphatidylglycerol dioctadecanoyl <-> Glycerol + cardiolipin tetraoctadecanoyl in the cytosol. cardiolipin synthase (periplasmic, n-C18:0), no gene assigned.
- cardiolipin tetraoctadecanoyl + H2O <-> 1,2-dioctadecanoyl-sn-glycerol 3-phosphate + Phosphatidylglycerol dioctadecanoyl in the cytosol. cardiolipin hydrolase (periplasm, n-C18:0), no gene assigned.
- H2O + 1,2-dioctadecanoyl-sn-glycerol 3-phosphate <-> 2 H+ + ocdca + 1-octadecanoyl-sn-glycerol 3-phosphate in the cytosol. Phospholipase A2 (phosphatidate, n-C18:0) (periplasm) (EC 3.1.1.4), no gene assigned.
- 1-octadecanoyl-sn-glycerol 3-phosphate + H2O <-> ocdca + H+ + Glycerol-3-phosphate in the cytosol. Lysophospholipase L1 (2-acylglycerophosphotidate, n-C18:0) (periplasm) (EC 3.1.1.5), no gene assigned.
- CDP-1,2-ditetradecanoylglycerol + Glycerol-3-phosphate <-> Phosphatidylglycerophosphate ditetradecanoyl + CMP in the cytosol. Phosphatidylglycerol synthase (n-C14:0) (EC 2.7.8.5), no gene assigned.
- 0.005 Phosphatidylglycerophosphate ditetradecanoyl + 0.005 Phosphatidylglycerophosphate dihexadecanoyl + 0.005 Phosphatidylglycerol dioctadecanoyl + 0.005 Diglucosyl-1,2 dipalmitoylglycerol + 0.005 Diglucosyl-1,2 dimyristoylglycerol + 0.005 Monoglucosyl-1,2 dipalmitoylglycerol + 0.005 Monoglucosyl-1,2 dimyristoylglycerol -> Lipid in the cytosol. Lipid composition, no gene assigned.
- 2-tetradecanoyl-sn-glycerol 3-phosphate + H2O <-> 2 H+ + Glycerol-3-phosphate + Myristic acid in the cytosol. Lysophospholipase L2 (2-acylglycerophosphotidate, n-C14:0) (EC 3.1.1.5), no gene assigned.
- CDP-1,2-dihexadecanoylglycerol + Glycerol-3-phosphate <-> Phosphatidylglycerophosphate dihexadecanoyl + CMP in the cytosol. Phosphatidylglycerol synthase (n-C16:0) (EC 2.7.8.5), no gene assigned.
- H+ + Glycerol-3-phosphate + Palmitoyl-CoA <-> CoA + 1-hexadecanoyl-sn-glycerol 3-phosphate in the cytosol. Glycerol-3-Phosphate: Acyl-Coa Acyltransferase (16:0) (EC 2.3.1.15), no gene assigned.
- 1-hexadecanoyl-sn-glycerol 3-phosphate + Palmitoyl-CoA <-> CoA + 1,2-dihexadecanoyl-sn-glycerol 3-phosphate in the cytosol. palmitoyl-1-acylglycerol-3-phosphate O-acyltransferase (EC 2.3.1.51), no gene assigned.
- 1,2-Diacyl-sn-glycerol dihexadecanoyl + ATP <-> 1,2-dihexadecanoyl-sn-glycerol 3-phosphate + ADP in the cytosol. diacylglycerol kinase (n-C16:0) (EC 2.7.1.107), no gene assigned.
- CDP-1,2-dihexadecanoylglycerol + H2O <-> CMP + H+ + 1,2-dihexadecanoyl-sn-glycerol 3-phosphate in the cytosol. CDP-Diacylglycerol pyrophostatase (n-C16:0) (EC 3.6.1.26), no gene assigned.
- H2O + 1,2-ditetradecanoyl-sn-glycerol 3-phosphate <-> H+ + Myristic acid + 2-tetradecanoyl-sn-glycerol 3-phosphate in the cytosol. Phospholipase A1 (phosphatidate, n-C14:0) (periplasm) (EC 3.1.1.32), no gene assigned.
- (4E,6E,8E,10E,12E,14E,16E,18E,20E)-2,6,10,15,19,23-hexamethyltetracosa-2,4,6,8,10,12,14,16,18,20,22-undecaene + 4 FADH2 -> 4 FAD + Dehydrosqualene in the cytosol. 4,4'-Diapophytoene:Fad Oxidoreductase (EC 1.3.8.2), encoded by mgg:MPLG2_2121.
- 2-Propyn-1-al + H2O + NAD <-> Propynoate + NADH + 2 H+ in the cytosol. 2-Propyn-1-al:NAD+ oxidoreductase (EC 1.2.1.3), encoded by sld:T261_0279.
- O-Acetyl-L-serine + H2S2O3 + trdrd <-> Acetate + H+ + Sulfite + L-Cysteine + trdox in the cytosol. O3-Acetyl-L-serine acetate-lyase (adding hydrogen sulfide) (EC 2.5.1.47, 2.5.1.49), encoded by pad:TIIST44_09825 or pfla:Pflav_073950.
- Citrate <-> Acetate + Oxaloacetate in the cytosol. Citrate Oxaloacetate-Lyase (Forming Acetate From The Pro-S Carboxymethyl Group Of Citrate) (EC 4.1.3.6), encoded by pad:TIIST44_02380.
- L-Cysteine + O-Succinyl-L-homoserine -> Cystathionine + Succinate + H+ in the cytosol. O-Succinylhomoserine (Thiol)-Lyase (EC 2.5.1.48), encoded by pra:PALO_08685 or pad:TIIST44_06660.
- 3 Fumarate + ProtoporphyrinogenIX <-> 3 Succinate + Protoporphyrin in the cytosol. protoporphyrinogen oxidase (anaerobic) (EC 1.3.3.4), no gene assigned.
- 2-Dehydro-D-galactonate + NADP <-> 2,5-diketo-D-gluconate + NADPH + H+ in the cytosol. 2-dehydro-L-idonate:NADP+ 5-oxidoreductase (EC 1.1.1.274), encoded by pac:PPA2129.
- Methanol + H2O2 -> Formaldehyde + 2 H2O in the cytosol. Methanol Hydrogen Peroxide Oxidoreductase (EC 1.11.1.21, 1.11.1.6, 1.11.1.7), encoded by pad:TIIST44_05125.
- H2O + NAD + UDP-glucose -> UDPglucuronate + NADH + 4 H+ in the cytosol. Udp Glucose Nad 6 Oxidoreductase, encoded by pad:TIIST44_11500.
- Cyanoglycoside + H2O <-> Cyanohydrin + D-Glucose in the cytosol. Cyanoglycoside glucohydrolase (EC 3.2.1.21), encoded by pad:TIIST44_09675 or now:GBF35_11770 or pra:PALO_06090 or noa:BKM31_32915 or lxy:O159_27230.
- D-Glucose + Galactose -> LACT + H2O in the cytosol. B-Galactosidase (EC 3.2.1.108, 3.2.1.23), encoded by ttm:Tthe_1930 or pad:TIIST44_01320.
- H2O + 2 NAD + L-Histidinol <-> 2 NADH + 3 H+ + L-Histidine in the cytosol. Histidinol dehydrogenase (EC 1.1.1.23), encoded by pac:PPA1152.
- 2-Inosose -> D-2,3-Diketo 4-deoxy-epi-inositol + H2O in the cytosol. R05659, encoded by pad:TIIST44_07095 or rla:Rhola_00000960.
- dTDPglucose <-> dTDP-galactose in the cytosol. dTDPglucose 4-epimerase (EC 5.1.3.2), encoded by pad:TIIST44_04970 or hum:DVJ78_02890.
- Citrate <-> Isocitrate in the cytosol. Aconitate Hydratase, Glyoxysome (EC 4.2.1.3), encoded by pad:TIIST44_09315 or hyf:DTO96_101282.
- Purine + Ribose 1-phosphate -> Nebularine + Phosphate in the cytosol. Purine-Nucleoside:Phosphate Ribosyltransferase (EC 2.4.2.1), encoded by pad:TIIST44_01430.
- Adenylylselenate + ATP <-> 3'-Phosphoadenylylselenate + ADP + H+ in the cytosol. ATP:adenylylsulfate 3'-phosphotransferase (EC 2.7.1.25), encoded by dvn:HQ394_03370 or rop:ROP_09870 or brk:CWS35_01960 or aol:S58_11700 or nio:NITINOP_1277.
- Protein serine + Dolichyl phosphate D-mannose <-> O-D-Mannosylprotein + H+ + Dolichyl phosphate in the cytosol. Dolichyl-phosphate-D-mannose:protein O-D-mannosyltransferase (EC 2.4.1.109), encoded by pad:TIIST44_07395.
- tRNA uridine + C15812 + ATP <-> tRNA containing s2U + C15811 + PPi + AMP in the cytosol. [enzyme]-S-sulfanylcysteine:tRNA-uridine sulfurtransferase(ATP-hydrolysing) (EC 2.8.1.4), encoded by pad:TIIST44_09055.
- NADH + FAD + H+ <-> NAD + FADH2 in the cytosol. Fadh2:Nad+ Oxidoreductase (EC 1.5.1.37), encoded by bmu:Bmul_5076.
- NADH + 2 H+ + Riboflavin <-> Reduced riboflavin + NAD in the cytosol. Reduced-Riboflavin:Nad+ Oxidoreductase (EC 1.5.1.30, 1.5.1.41), encoded by bmu:Bmul_5076.
- Pyruvate + 2-Hydroxyethyl-ThPP <-> TPP + (2S)-2-hydroxy-2-methyl-3-oxobutanoate in the cytosol. (S)-2-Acetolactate pyruvate-lyase (carboxylating) (EC 2.2.1.6), encoded by prl:BCB70_03490.
- 2-Oxobutyrate + 2-Hydroxyethyl-ThPP <-> TPP + 2-Aceto-2-hydroxybutanoate in the cytosol. (S)-2-Aceto-2-hydroxybutanoate pyruvate-lyase (carboxylating) (EC 2.2.1.6), encoded by prl:BCB70_03490.
- Pyruvate + 2-Hydroxyethyl-ThPP <-> TPP + ALCTT in the cytosol. 2-Acetolactate pyruvate-lyase (carboxylating) (EC 2.2.1.6), encoded by prl:BCB70_03490.
- ATP + N-Acetyl-beta-D-glucosamine <-> 2-acetamido-2-deoxy-1-O-phosphonato-alpha-D-glucopyranose + ADP + H+ in the cytosol. ATP:N-acetyl-D-glucosamine 1-phosphotransferase (EC 2.7.1.162), encoded by sgn:SGRA_0649 or cgrn:4412665_01849.
- Selenomethionine + H2O + ATP <-> Se-Adenosylselenomethionine + Phosphate + PPi + H+ in the cytosol. Atp:L-Selenomethione S-Adenosyltransferase (EC 2.5.1.6), encoded by pad:TIIST44_08665.
- Starch <-> Dextrin in the cytosol. Alpha-Amylase, Amy3, Putative / 1,4-Alpha-D-Glucan Glucanohydrolase, Putative (EC 3.2.1.1), encoded by pad:TIIST44_09075.
- 2 S + S-Adenosyl-L-methionine + Protein N6-(octanoyl)lysine <-> 5'-Deoxyadenosine + Protein N6-(lipoyl)lysine + L-Methionine + H+ in the cytosol. Protein N6 Octanoyl Lysine Sulfur Sulfurtransferase, encoded by pad:TIIST44_11010.
- tRNA with a 3' cytidine + CTP <-> tRNA with a 3' CC + PPi + H+ in the cytosol. CTP:tRNA cytidylyltransferase (EC 2.7.7.72), encoded by fps:FP1644.
- tRNA with a 3' CC + ATP <-> tRNA with a 3' CCA end + PPi + H+ in the cytosol. ATP:tRNA adenylyltransferase (EC 2.7.7.72), encoded by fps:FP1644.
- 5beta-Cholestane-3alpha,7alpha,26-triol + NAD <-> NADH + H+ + 3alpha,7alpha-Dihydroxy-5beta-cholestan-26-al in the cytosol. rxn03282 (EC 1.1.1.1), encoded by wei:EQG49_11970 or reh:H16_B1699.
- 3alpha,7alpha-Dihydroxy-5beta-cholestan-26-al + H2O + NAD <-> 3alpha,7alpha-Dihydroxy-5beta-cholestanate + NADH + 2 H+ in the cytosol. 3alpha,7alpha-Dihydroxy-5beta-cholestan-26-al:NAD+ oxidoreductase (EC 1.2.1.3), encoded by sld:T261_0279.
- NAD + 4-(Phosphonooxy)-threonine -> NADH + CO2 + 3-Amino-2-oxopropyl phosphate in the cytosol. 4-(phosphonooxy)threonine:NAD oxidoreductase (EC 1.1.1.262), encoded by kci:CKCE_0250 or rhj:HZY79_12550.
- NADPH + 5 H+ + Geranylgeranyl diphosphate <-> NADP + Phytyl diphosphate in the cytosol. Geranylgeranyl Reductase, encoded by cts:Ctha_1271.
- L-Serine + Selenohomocysteine <-> H2O + Selenocystathionine in the cytosol. L-Serine hydro-lyase (adding homocysteine) (EC 4.2.1.22), encoded by pay:PAU_04068.
- 14 Farnesylfarnesylgeraniol + 37 1-4-Dihydroxy-2-naphthoate <-> 27 CO2 + 14 PPi + 135 H+ + 47 2dmmq7 in the cytosol. R05617_c, encoded by pad:TIIST44_02520.
- N-Acetyl-beta-D-mannosaminyl-1,4-N-acetyl-D- glucosaminyldiphosphoundecaprenol + CDPglycerol -> Teichoic acid + CMP in the cytosol. Teichoic acid biosynthesis, no gene assigned.
- 1.5 generic peptidoglycan (mass) + 0.05 Teichoic acid -> Cell Wall polymer in the cytosol. Gram positive cell wall biosynthesis, no gene assigned.
- H2O [extracellular] + 2 K+ [extracellular] + ATP [cytosol] + 3 Na+ [extracellular] <-> ADP [cytosol] + Phosphate [cytosol] + H+ [cytosol] + 2 K+ [cytosol] + 3 Na+ [cytosol]. Sodium Pump (EC 3.6.3.9, 7.2.2.l), no gene assigned.
- 1,2-Diacyl-sn-glycerol ditetradecanoyl + ATP <-> 1,2-ditetradecanoyl-sn-glycerol 3-phosphate + ADP in the cytosol. diacylglycerol kinase (n-C14:0) (EC 2.7.1.107), no gene assigned.
- CDP-1,2-ditetradecanoylglycerol + H2O <-> CMP + H+ + 1,2-ditetradecanoyl-sn-glycerol 3-phosphate in the cytosol. CDP-Diacylglycerol pyrophostatase (n-C14:0) (EC 3.6.1.26), no gene assigned.
- Undecaprenyl-diphospho-N-acetylmuramoyl-(N-acetylglucosamine)-L-alanyl-gamma-D-glutamyl-L-lysyl-D-alanyl-D-alanine + Undecaprenyl-diphospho-N-acetylmuramoyl--N-acetylglucosamine-L-ala-D-glu-meso-2-6-diaminopimeloyl-D-ala-D-ala + 4 ATP + H2O -> generic peptidoglycan (mass) + Bactoprenyl diphosphate + 0.5 D-Alanine + 4 ADP + 4 Phosphate in the cytosol. Peptidoglycan synthesis, no gene assigned.
- NAD + H+ + Fenchyl alcohol <-> NADH + (R)-(+)-Citronellal in the cytosol. alcohol dehydrogenase [NAD(P)+] (EC 1.1.1.71), no gene assigned.
- (R)-(+)-Citronellal + H2O + NAD <-> Decanoate + NADH in the cytosol. Aldehyde Dehydrogenase [Nad(P)+] (EC 1.2.1.5), no gene assigned.
- UDP-glucose + 1,2-Diacyl-sn-glycerol dihexadecanoyl <-> UDP + Monoglucosyl-1,2 dipalmitoylglycerol in the cytosol. palmitoyl-UDP-glucosyltransferase (monoglucosyl), no gene assigned.
- Monoglucosyl-1,2 dipalmitoylglycerol + UDP-glucose <-> Diglucosyl-1,2 dipalmitoylglycerol + UDP in the cytosol. palmitoyl-UDP-glucosyltransferase (diglucosyl), no gene assigned.
- 0.5 CTP + 0.5 UTP + 2 ATP + 0.5 GTP + H2O -> RNA transcription + 2 ADP + 2 Phosphate + PPi in the cytosol. RNA transcription, no gene assigned.
- dATP + 0.5 dCTP + TTP + 0.5 dGTP + 4 ATP + H2O -> DNA replication + 4 ADP + 4 Phosphate + PPi in the cytosol. DNA replication, no gene assigned.
- ATP + NH3 + L-Aspartate -> L-Asparagine + ADP + Phosphate + H+ in the cytosol. L-Aspartate:ammonia ligase (ADP-forming) (EC 6.3.1.4), no gene assigned.
- UDP-glucose + 1,2-Diacyl-sn-glycerol ditetradecanoyl <-> UDP + Monoglucosyl-1,2 dimyristoylglycerol in the cytosol. myristoyl-UDP-glucosyltransferase (monoglucosyl), no gene assigned.
- Monoglucosyl-1,2 dimyristoylglycerol + UDP-glucose <-> Diglucosyl-1,2 dimyristoylglycerol + UDP in the cytosol. myristoyl-UDP-glucosyltransferase (diglucosyl), no gene assigned.
- 4 Cytochrome c2+ + O2 + 4 H+ <-> 4 Cytochrome c3+ + 2 H2O in the cytosol. Cytochrome C Oxidase (EC 1.7.2.1, 1.9.3.1), encoded by pad:TIIST44_10945 or pad:TIIST44_10950 or cqf:GBG65_17490 or pad:TIIST44_10890.
- H2O + Nitrite + 2 Cytochrome c3+ <-> Nitrate + 3 H+ + 2 Cytochrome c2+ in the cytosol. Nitrite:(acceptor) oxidoreductase (EC 1.7.99.4), encoded by pad:TIIST44_07310 or pad:TIIST44_07320 or pad:TIIST44_07325.
- L-2-Amino-4-(hydroxymethylphosphinyl)butanoate + Acetyl-CoA <-> N-Acetylphinothricin + CoA + H+ in the cytosol. acetyl-CoA:phosphinothricin N-acetyltransferase (EC 2.3.1.183), encoded by svc:STVA_27230.
- 0.005 Mn2+ + 0.005 Ca2+ + 0.005 K+ + 0.005 BIOT + 0.005 PAN + 0.005 Pyridoxol + 0.005 Folate + 0.005 Nicotinamide + 0.005 ABEE + 0.005 Riboflavin + 0.005 Thiamin + 0.005 Co2+ + 0.005 Mg + 0.005 Na+ + 0.005 Fe2+ + 0.005 Cl- + 0.005 Acetyl-CoA + 0.0005 CoA + 0.0005 FAD + 0.005 NAD + 0.005 NADH + 0.005 NADP + 0.005 NADPH + 0.005 ATP + 0.005 ADP + 0.5 Phosphate + 0.005 PPi + 0.005 GTP + 0.005 GDP -> Cofactor Pool in the cytosol. Cofactor Pool, no gene assigned.
- 12 NADPH + Acetyl-CoA + 17 H+ + 6 Malonyl-CoA -> Myristic acid + 5 H2O + 12 NADP + 7 CoA + 6 CO2 in the cytosol. b-ketoacyl synthetase (n-C14:0), no gene assigned.
- 14 NADPH + Acetyl-CoA + 20 H+ + 7 Malonyl-CoA -> 6 H2O + 14 NADP + 8 CoA + 7 CO2 + Palmitate in the cytosol. B-Ketoacyl Synthetase (Palmitate, N-C16:0), no gene assigned.
- octanoate + 2 NADPH + 3 H+ + Malonyl-CoA -> H2O + 2 NADP + CoA + CO2 + Decanoate in the cytosol. fatty acid synthase (n-C10:0), no gene assigned.
- 16 NADPH + Acetyl-CoA + 23 H+ + 8 Malonyl-CoA -> 7 H2O + 16 NADP + 9 CoA + 8 CO2 + ocdca in the cytosol. B-Ketoacyl Synthetase (Octadecanoate), no gene assigned.
- 6 NADPH + Acetyl-CoA + 8 H+ + 3 Malonyl-CoA -> 2 H2O + 6 NADP + 4 CoA + 3 CO2 + octanoate in the cytosol. fatty acid synthase (n-C8:0), lumped reaction, no gene assigned.
- 6 NADH + PPi + AMP + 7 Acetyl-CoA + 7 H+ + 6 FADH2 -> 6 H2O + ATP + 6 NAD + 7 CoA + 6 FAD + Myristic acid in the cytosol. Fatty acid oxidation (tetradecanoate), no gene assigned.
- hexadecenoate + 7 H2O + ATP + 7 NAD + 8 CoA + 6 FAD <-> 7 NADH + PPi + AMP + 8 Acetyl-CoA + 8 H+ + 6 FADH2 in the cytosol. Fatty acid oxidation (n-C16:1), no gene assigned.
- 13 NADPH + Acetyl-CoA + 19 H+ + 7 Malonyl-CoA <-> 6 H2O + 13 NADP + 8 CoA + 7 CO2 + hexadecenoate in the cytosol. b-ketoacyl synthetase (n-C16:1), no gene assigned.
- 8 NADH + PPi + AMP + 9 Acetyl-CoA + 9 H+ + 8 FADH2 -> 8 H2O + ATP + 8 NAD + 9 CoA + 8 FAD + ocdca in the cytosol. Fatty acid oxidation (octadecanoate), no gene assigned.
- 7 NADH + PPi + AMP + 8 Acetyl-CoA + 8 H+ + 7 FADH2 -> 7 H2O + ATP + 7 NAD + 8 CoA + 7 FAD + Palmitate in the cytosol. Fatty acid oxidation (n-C16:0), no gene assigned.